One subsystem of NP_bin_29_pep (JianfengLiu1/Biohydrogen_GEMs_iMeta), a genome-scale metabolic model of an organism or community that the file does not name: 3 reactions and 3 genes.
The model file names no subsystems; reactions are grouped by the subsystem or pathway that their identifiers have in BiGG, VMH, KEGG or MetaCyc, so a group may be only a fragment of its pathway.

1. 2-Oxogluterate dehydrogenase, EC 1.2.1.52, 1.2.4.2, 1.8.1.4, 2.3.1.61
   2-Oxoglutarate + CoA + NAD+ -> CO2 + NADH + Succinyl-CoA  (cytosol)
   Genes: NP_bin_29_GM000494

2. Fumarase, EC 4.2.1.2
   Fumarate + H2O <-> L-Malate  (cytosol)
   Genes: NP_bin_29_GM001483

3. Malate dehydrogenase, EC 1.1.1.299, 1.1.1.37
   L-Malate + NAD+ <-> H+ + NADH + Oxaloacetate  (cytosol)
   Genes: NP_bin_29_GM000925

Subsystem: Citric Acid Cycle